One subsystem of Lactobacillus reuteri strain 105d (Tjmoutinho/Lactobacillus), a genome-scale metabolic model of Limosilactobacillus reuteri: 12 reactions and 16 genes.
The model file names no subsystems; reactions are grouped by the subsystem or pathway that their identifiers have in BiGG, VMH, KEGG or MetaCyc, so a group may be only a fragment of its pathway.

1. CDP-3,6-dideoxy-D-glucose 2-epimerase, EC 5.1.3.10
   CDPparatose ⇌ CDPtyvelose  (cytosol)
   Genes: 1598_._343_._peg_._1283 or 1598_._343_._peg_._1603

2. N-Acetyl-D-glucosamine 1-phosphate 1,6-phosphomutase, EC 5.4.2.3
   N-Acetyl-D-glucosamine 6-phosphate ⇌ N-Acetyl-D-glucosamine1-phosphate  (cytosol)
   Genes: 1598_._343_._peg_._1046 or 1598_._343_._peg_._348 or 1598_._343_._peg_._349 or 1598_._343_._peg_._863

3. UTP:N-acetyl-alpha-D-glucosamine-1-phosphate uridylyltransferase, EC 2.7.7.23
   UTP + N-Acetyl-D-glucosamine1-phosphate ⇌ PPi + UDP-N-acetylglucosamine  (cytosol)
   Genes: 1598_._343_._peg_._816 and 1598_._343_._peg_._816

4. UDP-N-acetyl-D-glucosamine 2-epimerase, EC 3.2.1.183, 5.1.3.14
   H2O + UDP-N-acetylglucosamine → UDP + N-Acetyl-D-mannosamine  (cytosol)
   Genes: 1598_._343_._peg_._1283 or 1598_._343_._peg_._1603

5. UDP-N-acetyl-D-glucosamine 4-epimerase, EC 5.1.3.2, 5.1.3.7
   UDP-N-acetylglucosamine ⇌ UDP-N-acetyl-D-galactosamine  (cytosol)
   Genes: 1598_._343_._peg_._1310

6. UDP-N-acetyl-D-glucosamine 2-epimerase, EC 5.1.3.14
   UDP-N-acetylglucosamine ⇌ UDP-N-acetyl-D-mannosamine  (cytosol)
   Genes: 1598_._343_._peg_._1283 or 1598_._343_._peg_._1603

7. Phosphoenolpyruvate:UDP-N-acetyl-D-glucosamine 1-carboxyvinyl-transferase, EC 2.5.1.7
   UDP-N-acetylglucosamine + Phosphoenolpyruvate ⇌ Phosphate + UDP-N-acetylglucosamine enolpyruvate  (cytosol)
   Genes: 1598_._343_._peg_._1404 or 1598_._343_._peg_._807

8. UDP-N-acetylmuramate:NADP+ oxidoreductase, EC 1.1.1.158, 1.3.1.98
   NADP + UDP-MurNAc ⇌ NADPH + H+ + UDP-N-acetylglucosamine enolpyruvate  (cytosol)
   Genes: 1598_._343_._peg_._1474

9. Acetyl-CoA:D-glucosamine-1-phosphate N-acetyltransferase, EC 2.3.1.157
   Acetyl-CoA + D-Glucosamine1-phosphate → CoA + H+ + N-Acetyl-D-glucosamine1-phosphate  (cytosol)
   Genes: 1598_._343_._peg_._816 and 1598_._343_._peg_._816

10. ATP:D-galacturonate 1-phosphotransferase, EC 2.7.1.44
   ATP + D-Galacturonate ⇌ ADP + H+ + D-Galacturonate 1-phosphate  (cytosol)
   Genes: 1598_._343_._peg_._2180

11. D-Glucosamine 1-phosphate 1,6-phosphomutase, EC 5.4.2.10
   D-Glucosamine1-phosphate ⇌ D-Glucosamine phosphate  (cytosol)
   Genes: 1598_._343_._peg_._1353 or 1598_._343_._peg_._1468 or 1598_._343_._peg_._1812

12. D-glucosamine-6-phosphate aminohydrolase (ketol isomerizing), EC 3.5.99.6
   H2O + D-Glucosamine phosphate → NH3 + D-fructose-6-phosphate  (cytosol)
   Genes: 1598_._343_._peg_._422

Subsystem: Amino sugar and nucleotide sugar metabolism